consensus_com (YunliEricHsieh/IMIC): Reactions with no subsystem (part 11 of 167)
Organism: an organism or community that the file does not name
47517 reactions and 12005 genes.

- Thiosulfate + O-Acetyl-L-serine + Reduced thioredoxin => H+ + Acetate + Sulfite + trdox-c0 + L-Cysteine in the cytosol_14. O3-acetyl-L-serine:thiosulfate 2-amino-2-carboxyethyltransferase (reducing, L-cysteine-forming), encoded by HLV39_RS03115 or HLV39_RS13770 or HLV39_RS13335.
- L-Cysteine + O-Acetyl-L-homoserine-c0 => H+ + Acetate + L-Cystathionine in the cytosol_14. RXN-721.d_c, encoded by HLX43_04850.
- L-Cystathionine + H2O => 2-Oxobutanoate + Ammonia + L-Cysteine in the cytosol_14. Cystathionine g lyase, encoded by HLV39_RS08745.
- L-Cysteine + O-Succinyl-L-homoserine => H+ + Succinate + Cystathionine-c0 in the cytosol_14. R02508, encoded by HLV39_RS03115.
- Cystathionine-c0 + H2O => L-Homocysteine + Pyruvate + Ammonia in the cytosol_14. Cystathionine L-homocysteine-lyase (deaminating), encoded by HLV39_RS01865 or HLV39_RS03115 or HLV39_RS08745 or HLV39_RS13335.
- L-Homocysteine + L-Serine => Cystathionine-c0 + H2O in the cytosol_14. L-Serine hydro-lyase (adding homocysteine)_c, encoded by HLX43_15610 and HLX43_00615.
- Cystathionine-c0 + H2O => L-Homocysteine + L-Serine in the cytosol_14. L-Serine hydro-lyase (adding homocysteine)_c, encoded by HLX43_15610 and HLX43_00615.
- L-Homocysteine + L-Serine => L-Cystathionine + H2O in the cytosol_14. L-serine hydro-lyase (adding homocysteine; L-cystathionine-forming)_c, encoded by HLX43_15610 and HLX43_00615.
- L-Cystathionine + H2O => L-Homocysteine + Pyruvate + Ammonia in the cytosol_14. Cystathionine b-lyase, encoded by HLV39_RS01865 or HLV39_RS08745.
- Adenosine + L-Homocysteine => S-Adenosyl-L-homocysteine + H2O in the cytosol_14. Adenosylhomocysteinase, encoded by HLV39_RS06130.
- L-Cystathionine + H2O => L-Homocysteine + L-Serine in the cytosol_14. L-serine hydro-lyase (adding homocysteine; L-cystathionine-forming)_c, encoded by HLX43_15610 and HLX43_00615.
- L-Serine => Pyruvate + Ammonia in the cytosol_14. L-serine ammonia-lyase, encoded by HLV39_RS00625.
- C'-(3-Indolyl)-glycerol 3-phosphate + L-Serine => Glyceraldehyde3-phosphate-c0 + L-Tryptophan + H2O in the cytosol_14. L-serine hydro-lyase [adding 1-C-(indol-3-yl)glycerol 3-phosphate; L-tryptophan and glyceraldehyde-3-phosphate-forming], encoded by HLV39_RS03085 and HLV39_RS03080.
- ATP + L-Tryptophan + tRNA(Trp)-c0 => H+ + Diphosphate + AMP + L-Tryptophanyl-tRNA(Trp)-c0 in the cytosol_14. L-Tryptophan -tRNA(Trp) ligase (AMP-forming), encoded by HLV39_RS02200 or HLV39_RS04160.
- 3-(4-Hydroxyphenyl)pyruvate + L-Tryptophan => Indolepyruvate + L-Tyrosine in the cytosol_14. Aromatic amino acid aminotransferase tyrosine, encoded by HLV39_RS13855.
- Indolepyruvate + L-Isoleucine => (S)-3-Methyl-2-oxopentanoate + L-Tryptophan in the cytosol_14. Aromatic amino acid aminotransferase tryptophan, encoded by HLV39_RS13855.
- H+ + NADH + (S)-3-Methyl-2-oxopentanoate + Ammonia => L-Isoleucine + NAD+ + H2O in the cytosol_14. L-Isoleucine:NAD+ oxidoreductase(deaminating)_c, encoded by HLX43_02425.
- ATP + L-Serine + tRNA(Ser)-c0 => 2 H+ + Diphosphate + AMP + L-Seryl-tRNA(Ser)-c0 in the cytosol_14. L-Serine:tRNA(Ser) ligase (AMP-forming), encoded by HLV39_RS03135.
- 2 H+ + Diphosphate + AMP + L-Seryl-tRNA(Ser)-c0 => ATP + L-Serine + tRNA(Ser)-c0 in the cytosol_14. L-Serine:tRNA(Ser) ligase (AMP-forming), encoded by HLV39_RS03135.
- H4MPT-c0 + L-Serine => 5,10-Methylenetetrahydromethanopterin-c0 + Glycine + H2O in the cytosol_14. 5,10-methylenetetrahydromethanopterin:glycine hydroxymethyltransferase, encoded by HLV39_RS14250.
- L-Serine + CDP-1,2-diisohexadecanoylglycerol-c0 => 2 H+ + CMP + Diisohexadecanoylphosphatidylserine-c0 in the cytosol_14. isohexadecanoyl-CDPdiacylglycerol-serine O-phosphatidyltransferase_c, encoded by HLX43_06270.
- 2 H+ + Diisohexadecanoylphosphatidylserine-c0 => CO2 + Diisohexadecanoylphosphatidylethanolamine-c0 in the cytosol_14. isohexadecanoyl-phosphatidylserine decarboxylase, encoded by HLV39_RS07125.
- CO2 + Diisohexadecanoylphosphatidylethanolamine-c0 => 2 H+ + Diisohexadecanoylphosphatidylserine-c0 in the cytosol_14. isohexadecanoyl-phosphatidylserine decarboxylase, encoded by HLV39_RS07125.
- L-Serine + CDP-1,2-diisotetradecanoylglycerol-c0 => 2 H+ + CMP + Diisotetradecanoylphosphatidylserine-c0 in the cytosol_14. isotetradecanoyl-CDPdiacylglycerol-serine O-phosphatidyltransferase_c, encoded by HLX43_06270.
- 2 H+ + Diisotetradecanoylphosphatidylserine-c0 => CO2 + Diisotetradecanoylphosphatidylethanolamine-c0 in the cytosol_14. isotetradecanoyl-phosphatidylserine decarboxylase, encoded by HLV39_RS07125.
- CO2 + Diisotetradecanoylphosphatidylethanolamine-c0 => 2 H+ + Diisotetradecanoylphosphatidylserine-c0 in the cytosol_14. isotetradecanoyl-phosphatidylserine decarboxylase, encoded by HLV39_RS07125.
- L-Serine + CDP-1,2-ditetradecanoylglycerol-c0 => 2 H+ + CMP + phosphatidylserine ditetradecanoyl-c0 in the cytosol_14. Phosphatidylserine syntase (n-C14:0)_c, encoded by HLX43_06270.
- 2 H+ + phosphatidylserine ditetradecanoyl-c0 => CO2 + phosphatidylethanolamine ditetradecanoyl-c0 in the cytosol_14. Phosphatidylserine decarboxylase (n-C14:0), encoded by HLV39_RS07125.
- L-Serine + CDP-1,2-dihexadec-9-enoylglycerol-c0 => 2 H+ + CMP + phosphatidylserine dihexadec-9-enoyl-c0 in the cytosol_14. Phosphatidylserine syntase (n-C16:1)_c, encoded by HLX43_06270.
- 2 H+ + phosphatidylserine dihexadec-9-enoyl-c0 => CO2 + phosphatidylethanolamine dihexadec-9enoyl-c0 in the cytosol_14. Phosphatidylserine decarboxylase (n-C16:1), encoded by HLV39_RS07125.
- L-Serine + CDP-1,2-dianteisopentadecanoylglycerol-c0 => 2 H+ + CMP + Dianteisopentadecanoylphosphatidylserine-c0 in the cytosol_14. anteisopentadecanoyl-CDPdiacylglycerol-serine O-phosphatidyltransferase_c, encoded by HLX43_06270.
- 2 H+ + Dianteisopentadecanoylphosphatidylserine-c0 => CO2 + Dianteisopentadecanoylphosphatidylethanolamine-c0 in the cytosol_14. anteisopentadecanoyl-phosphatidylserine decarboxylase, encoded by HLV39_RS07125.
- CO2 + Dianteisopentadecanoylphosphatidylethanolamine-c0 => 2 H+ + Dianteisopentadecanoylphosphatidylserine-c0 in the cytosol_14. anteisopentadecanoyl-phosphatidylserine decarboxylase, encoded by HLV39_RS07125.
- L-Serine + CDP-1,2-dianteisoheptadecanoylglycerol-c0 => 2 H+ + CMP + Dianteisoheptadecanoylphosphatidylserine-c0 in the cytosol_14. anteisoheptadecanoyl-CDPdiacylglycerol-serine O-phosphatidyltransferase_c, encoded by HLX43_06270.
- 2 H+ + Dianteisoheptadecanoylphosphatidylserine-c0 => CO2 + Dianteisoheptadecanoylphosphatidylethanolamine-c0 in the cytosol_14. anteisoheptadecanoyl-phosphatidylserine decarboxylase, encoded by HLV39_RS07125.
- CO2 + Dianteisoheptadecanoylphosphatidylethanolamine-c0 => 2 H+ + Dianteisoheptadecanoylphosphatidylserine-c0 in the cytosol_14. anteisoheptadecanoyl-phosphatidylserine decarboxylase, encoded by HLV39_RS07125.
- CDP-1,2-dioctadecanoylglycerol-c0 + L-Serine => 2 H+ + CMP + phosphatidylserine dioctadecanoyl-c0 in the cytosol_14. Phosphatidylserine syntase (n-C18:0)_c, encoded by HLX43_06270.
- 2 H+ + phosphatidylserine dioctadecanoyl-c0 => CO2 + phosphatidylethanolamine dioctadecanoyl-c0 in the cytosol_14. Phosphatidylserine decarboxylase (n-C18:0), encoded by HLV39_RS07125.
- L-Serine + CDP-1,2-diisopentadecanoylglycerol-c0 => 2 H+ + CMP + Diisopentadecanoylphosphatidylserine-c0 in the cytosol_14. isopentadecanoyl-CDPdiacylglycerol-serine O-phosphatidyltransferase_c, encoded by HLX43_06270.
- 2 H+ + Diisopentadecanoylphosphatidylserine-c0 => CO2 + Diisopentadecanoylphosphatidylethanolamine-c0 in the cytosol_14. isopentadecanoyl-phosphatidylserine decarboxylase, encoded by HLV39_RS07125.
- CO2 + Diisopentadecanoylphosphatidylethanolamine-c0 => 2 H+ + Diisopentadecanoylphosphatidylserine-c0 in the cytosol_14. isopentadecanoyl-phosphatidylserine decarboxylase, encoded by HLV39_RS07125.
- L-Serine + CDP-1,2-diisoheptadecanoylglycerol-c0 => 2 H+ + CMP + Diisoheptadecanoylphosphatidylserine-c0 in the cytosol_14. isoheptadecanoyl-CDPdiacylglycerol-serine O-phosphatidyltransferase_c, encoded by HLX43_06270.
- 2 H+ + Diisoheptadecanoylphosphatidylserine-c0 => CO2 + Diisoheptadecanoylphosphatidylethanolamine-c0 in the cytosol_14. isoheptadecanoyl-phosphatidylserine decarboxylase, encoded by HLV39_RS07125.
- CO2 + Diisoheptadecanoylphosphatidylethanolamine-c0 => 2 H+ + Diisoheptadecanoylphosphatidylserine-c0 in the cytosol_14. isoheptadecanoyl-phosphatidylserine decarboxylase, encoded by HLV39_RS07125.
- L-Serine + CDP-1,2-dioctadec-11-enoylglycerol-c0 => 2 H+ + CMP + phosphatidylserine dioctadec-11-enoyl-c0 in the cytosol_14. Phosphatidylserine syntase (n-C18:1)_c, encoded by HLX43_06270.
- 2 H+ + phosphatidylserine dioctadec-11-enoyl-c0 => CO2 + phosphatidylethanolamine dioctadec-11-enoyl-c0 in the cytosol_14. Phosphatidylserine decarboxylase (n-C18:1), encoded by HLV39_RS07125.
- L-Serine + CDP-1,2-ditetradec-7-enoylglycerol-c0 => 2 H+ + CMP + phosphatidylserine ditetradec-7-enoyl-c0 in the cytosol_14. Phosphatidylserine syntase (n-C14:1)_c, encoded by HLX43_06270.
- 2 H+ + phosphatidylserine ditetradec-7-enoyl-c0 => CO2 + phosphatidylethanolamine ditetradec-7-enoyl-c0 in the cytosol_14. Phosphatidylserine decarboxylase (n-C14:1), encoded by HLV39_RS07125.
- L-Serine + CDP-1,2-dihexadecanoylglycerol-c0 => 2 H+ + CMP + phosphatidylserine dihexadecanoyl-c0 in the cytosol_14. Phosphatidylserine syntase (n-C16:0)_c, encoded by HLX43_06270.
- 2 H+ + phosphatidylserine dihexadecanoyl-c0 => CO2 + Phosphatidylethanolamine (dihexadecanoyl, n-C16:0) in the cytosol_14. Phosphatidylserine decarboxylase (n-C16:0), encoded by HLV39_RS07125.
- H+ + Glycerol 3-phosphate + L-Serine => Glycerophosphoserine + H2O in the cytosol_14. Glycerophosphodiester phosphodiesterase (Glycerophosphoserine)_c, encoded by HLX43_06540.
- Glycerophosphoserine + H2O => H+ + Glycerol 3-phosphate + L-Serine in the cytosol_14. Glycerophosphodiester phosphodiesterase (Glycerophosphoserine)_c, encoded by HLX43_06540.
- Menaquinone 8 + Glycerol 3-phosphate => Menaquinol 8 + Dihydroxyacetone phosphate in the cytosol_14. Glycerol-3-phosphate dehydrogenase (menaquinone-8), encoded by HLV39_RS08365.
- FADH2 + Dihydroxyacetone phosphate => H+ + FAD-c0 + Glycerol 3-phosphate in the cytosol_14. sn-Glycerol-3-phosphate:(acceptor) 2-oxidoreductase_c, encoded by HLX43_06810.
- H+ + FAD-c0 + Glycerol 3-phosphate => FADH2 + Dihydroxyacetone phosphate in the cytosol_14. sn-Glycerol-3-phosphate:(acceptor) 2-oxidoreductase_c, encoded by HLX43_06810.
- Glycerol 3-phosphate + CDP-1,2-dihexadec-9-enoylglycerol => H+ + CMP + Phosphatidylglycerophosphate (dihexadec-9-enoyl, n-C16:1) in the cytosol_14. Phosphatidylglycerol synthase (n-C16:1), encoded by HLV39_RS05000 or HLV39_RS03995.
- Phosphatidylglycerophosphate (dihexadec-9-enoyl, n-C16:1) + H2O => Phosphatidylglycerol (dihexadec-9-enoyl, n-C16:1) + Phosphate in the cytosol_14. Phosphatidylglycerol phosphate phosphatase (n-C16:1), encoded by HLV39_RS14215.
- Glycerol 3-phosphate + CDP-1,2-dioctadec-11-enoylglycerol => H+ + CMP + Phosphatidylglycerophosphate (dioctadec-11-enoyl, n-C18:1) in the cytosol_14. Phosphatidylglycerol synthase (n-C18:1), encoded by HLV39_RS05000 or HLV39_RS03995.
- Phosphatidylglycerophosphate (dioctadec-11-enoyl, n-C18:1) + H2O => Phosphatidylglycerol (dioctadec-11-enoyl, n-C18:1) + Phosphate in the cytosol_14. Phosphatidylglycerol phosphate phosphatase (n-C18:1), encoded by HLV39_RS14215.
- Phosphatidylglycerophosphate (dioctadec-11-enoyl, n-C18:1) + H2O => H+ + Phosphatidylglycerol dioctadec-11-enoyl-c0 + Phosphate in the cytosol_14. phosphatidylglycerol phosphate phosphatase (periplasm, n-C18:1), no gene assigned.
- Menaquinone 7 + Glycerol 3-phosphate => Dihydroxyacetone phosphate + mql7-c0 in the cytosol_14. glycerol-3-phosphate dehydrogenase (menaquinone 7), encoded by HLV39_RS08365.
- Glycerol 3-phosphate + CDP-diacylglycerol-c0 => CMP + Phosphatidylglycerophosphate-c0 in the cytosol_14. CDP-diacylglycerol:sn-glycerol-3-phosphate 3-phosphatidyltransferase, encoded by HLV39_RS03995.
- H2O + Phosphatidylglycerophosphate-c0 => H+ + Phosphate + Phosphatidylglycerol-c0 in the cytosol_14. Phosphatidylglycerophosphate phosphohydrolase, no gene assigned.
- H2O + Phosphatidylglycerophosphate-c0 => H+ + Phosphate + Phospatidylglycerol (Ecoli)-c0 in the cytosol_14. Phosphatidylglycerol phosphate phosphatase (Ecoli), no gene assigned.
- CMP + Phosphatidylglycerophosphate-c0 => Glycerol 3-phosphate + CDP-diacylglycerol-c0 in the cytosol_14. CDP-diacylglycerol:sn-glycerol-3-phosphate 3-phosphatidyltransferase, encoded by HLV39_RS03995.
- Glycerol 3-phosphate + Acyl-CoA-c0 => CoA + 2-Acyl-sn-glycerol 3-phosphate-c0 in the cytosol_14. Acyl-CoA:sn-glycerol-3-phosphate 2-O-acyltransferase, encoded by HLV39_RS13810.
- Acyl-CoA-c0 + 2-Acyl-sn-glycerol 3-phosphate-c0 => H+ + 1,2-diacyl-sn-glycerol 3-phosphate-c0 + CoA in the cytosol_14. Acyl-CoA:2-acyl-sn-glycerol-3-phosphate O-acyltransferase, encoded by HLV39_RS12615.
- 1,2-diacyl-sn-glycerol 3-phosphate-c0 + H2O => H+ + Phosphate + 1,2-Diacyl-sn-glycerol-c0 in the cytosol_14. 1,2-diacyl-sn-glycerol 3-phosphate phosphohydrolase, no gene assigned.
- Glycerol 3-phosphate + Dodecanoyl-ACP-c0 => 1-dodecanoyl-sn-glycerol 3-phosphate + ACP-c0 in the cytosol_14. glycerol-3-phosphate acyltransferase (C12:0), encoded by HLV39_RS13810.
- 1,2-ditetradecanoyl-sn-glycerol 3-phosphate-c0 + ACP-c0 => H+ + Myristoyl-ACP-c0 + 1-tetradecanoyl-sn-glycerol 3-phosphate-c0 in the cytosol_14. 1-tetradecanoyl-sn-glycerol 3-phosphate O-acyltransferase (n-C14:0), encoded by HLV39_RS12615.
- Myristoyl-ACP-c0 + H2O => H+ + Tetradecanoate (n-C14:0) + ACP-c0 in the cytosol_14. R08159, no gene assigned.
- 2 H+ + NADH + Tetradecanoate (n-C14:0) => tetradecanal-c0 + NAD+ + H2O in the cytosol_14. aldehyde dehydrogenase [NAD(P)+], encoded by HLV39_RS00420 or HLV39_RS00495 or HLV39_RS05430 or HLV39_RS08530 or HLV39_RS12500 or HLV39_RS13475 or HLV39_RS13930.
- tetradecanal-c0 + NAD+ + H2O => 2 H+ + NADH + Tetradecanoate (n-C14:0) in the cytosol_14. aldehyde dehydrogenase [NAD(P)+], encoded by HLV39_RS00420 or HLV39_RS00495 or HLV39_RS05430 or HLV39_RS08530 or HLV39_RS12500 or HLV39_RS13475 or HLV39_RS13930.
- H+ + Tetradecanoate (n-C14:0) + Glycerophosphoethanolamine => 2-Acyl-sn-glycero-3-phosphoethanolamine tetradecanoyl + H2O in the cytosol_14. Lysophospholipase L2 (2-acylglycerophosphoethanolamine, n-C14:0)_c, encoded by HLX43_05550 and HLX43_10350.
- 2-Acyl-sn-glycero-3-phosphoethanolamine tetradecanoyl + H2O => H+ + Tetradecanoate (n-C14:0) + Glycerophosphoethanolamine in the cytosol_14. Lysophospholipase L2 (2-acylglycerophosphoethanolamine, n-C14:0)_c, encoded by HLX43_05550 and HLX43_10350.
- H+ + Tetradecanoate (n-C14:0) + Glycerophosphoethanolamine => H2O + 1-Acyl-sn-glycero-3-phosphoethanolamine tetradecanoyl in the cytosol_14. Lysophospholipase L1 (2-acylglycerophosphoethanolamine, n-C14:0) (periplasm)_c, encoded by HLX43_05550 and HLX43_10350.
- H2O + 1-Acyl-sn-glycero-3-phosphoethanolamine tetradecanoyl => H+ + Tetradecanoate (n-C14:0) + Glycerophosphoethanolamine in the cytosol_14. Lysophospholipase L1 (2-acylglycerophosphoethanolamine, n-C14:0) (periplasm)_c, encoded by HLX43_05550 and HLX43_10350.
- H+ + Glycerophosphoglycerol + Tetradecanoate (n-C14:0) => 2-Acyl-sn-glycero-3-phosphoglycerol tetradecanoyl + H2O in the cytosol_14. Lysophospholipase L2 (2-acylglycerophosphoglycerol, n-C14:0)_c, encoded by HLX43_05550 and HLX43_10350.
- 2-Acyl-sn-glycero-3-phosphoglycerol tetradecanoyl + H2O => H+ + Glycerophosphoglycerol + Tetradecanoate (n-C14:0) in the cytosol_14. Lysophospholipase L2 (2-acylglycerophosphoglycerol, n-C14:0)_c, encoded by HLX43_05550 and HLX43_10350.
- H+ + Glycerophosphoglycerol + hexadecenoate => H2O + 1-Acyl-sn-glycero-3-phosphoglycerol hexadec-9-enoyl in the cytosol_14. Lysophospholipase L1 (2-acylglycerophosphoglycerol, n-C16:1) (periplasm)_c, encoded by HLX43_05550 and HLX43_10350.
- H2O + 1-Acyl-sn-glycero-3-phosphoglycerol hexadec-9-enoyl => H+ + Glycerophosphoglycerol + hexadecenoate in the cytosol_14. Lysophospholipase L1 (2-acylglycerophosphoglycerol, n-C16:1) (periplasm)_c, encoded by HLX43_05550 and HLX43_10350.
- H+ + Glycerophosphoglycerol + Octadecanoate (n-C18:0) => H2O + 1-Acyl-sn-glycero-3-phosphoglycerol octadecanoyl in the cytosol_14. Lysophospholipase L1 (2-acylglycerophosphoglycerol, n-C18:0) (periplasm)_c, encoded by HLX43_05550 and HLX43_10350.
- H2O + 1-Acyl-sn-glycero-3-phosphoglycerol octadecanoyl => H+ + Glycerophosphoglycerol + Octadecanoate (n-C18:0) in the cytosol_14. Lysophospholipase L1 (2-acylglycerophosphoglycerol, n-C18:0) (periplasm)_c, encoded by HLX43_05550 and HLX43_10350.
- H+ + Glycerophosphoglycerol + Octadecanoate (n-C18:0) => 2-Acyl-sn-glycero-3-phosphoglycerol octadecanoyl + H2O in the cytosol_14. Lysophospholipase L2 (2-acylglycerophosphoglycerol, n-C18:0)_c, encoded by HLX43_05550 and HLX43_10350.
- 2-Acyl-sn-glycero-3-phosphoglycerol octadecanoyl + H2O => H+ + Glycerophosphoglycerol + Octadecanoate (n-C18:0) in the cytosol_14. Lysophospholipase L2 (2-acylglycerophosphoglycerol, n-C18:0)_c, encoded by HLX43_05550 and HLX43_10350.
- H+ + Glycerophosphoglycerol + tetradecenoate => H2O + 1-Acyl-sn-glycero-3-phosphoglycerol tetradec-7-enoyl in the cytosol_14. Lysophospholipase L1 (2-acylglycerophosphoglycerol, n-C14:1) (periplasm)_c, encoded by HLX43_05550 and HLX43_10350.
- H2O + 1-Acyl-sn-glycero-3-phosphoglycerol tetradec-7-enoyl => H+ + Glycerophosphoglycerol + tetradecenoate in the cytosol_14. Lysophospholipase L1 (2-acylglycerophosphoglycerol, n-C14:1) (periplasm)_c, encoded by HLX43_05550 and HLX43_10350.
- H+ + Glycerophosphoglycerol + octadecenoate => 2-Acyl-sn-glycero-3-phosphoglycerol octadec-11-enoyl + H2O in the cytosol_14. Lysophospholipase L2 (2-acylglycerophosphoglycerol, n-C18:1)_c, encoded by HLX43_05550 and HLX43_10350.
- 2-Acyl-sn-glycero-3-phosphoglycerol octadec-11-enoyl + H2O => H+ + Glycerophosphoglycerol + octadecenoate in the cytosol_14. Lysophospholipase L2 (2-acylglycerophosphoglycerol, n-C18:1)_c, encoded by HLX43_05550 and HLX43_10350.
- H+ + Hexadecanoate (n-C16:0) + Glycerophosphoglycerol => H2O + 1-Acyl-sn-glycero-3-phosphoglycerol hexadecanoyl in the cytosol_14. Lysophospholipase L1 (2-acylglycerophosphoglycerol, n-C16:0) (periplasm)_c, encoded by HLX43_05550 and HLX43_10350.
- H2O + 1-Acyl-sn-glycero-3-phosphoglycerol hexadecanoyl => H+ + Hexadecanoate (n-C16:0) + Glycerophosphoglycerol in the cytosol_14. Lysophospholipase L1 (2-acylglycerophosphoglycerol, n-C16:0) (periplasm)_c, encoded by HLX43_05550 and HLX43_10350.
- H+ + Hexadecanoate (n-C16:0) + Glycerophosphoethanolamine => 2-Acyl-sn-glycero-3-phosphoethanolamine (n-C16:0) + H2O in the cytosol_14. Lysophospholipase L2 (2-acylglycerophosphoethanolamine, n-C16:0)_c, encoded by HLX43_05550 and HLX43_10350.
- 2-Acyl-sn-glycero-3-phosphoethanolamine (n-C16:0) + H2O => H+ + Hexadecanoate (n-C16:0) + Glycerophosphoethanolamine in the cytosol_14. Lysophospholipase L2 (2-acylglycerophosphoethanolamine, n-C16:0)_c, encoded by HLX43_05550 and HLX43_10350.
- 2 H+ + Hexadecanoate (n-C16:0) + Glycerol 3-phosphate => H2O + 1-hexadecanoyl-sn-glycerol 3-phosphate-c0 in the cytosol_14. Lysophospholipase L1 (2-acylglycerophosphotidate, n-C16:0) (periplasm)_c, encoded by HLX43_05550 and HLX43_10350.
- Palmitoyl-ACP-c0 + 1-hexadecanoyl-sn-glycerol 3-phosphate-c0 => 1,2-dihexadecanoyl-sn-glycerol 3-phosphate-c0 + ACP-c0 in the cytosol_14. 1-hexadecanoyl-sn-glycerol 3-phosphate O-acyltransferase (n-C16:0), encoded by HLV39_RS12615.
- 1,2-dihexadecanoyl-sn-glycerol 3-phosphate-c0 + H2O => H+ + 1,2-Diacyl-sn-glycerol (dihexadecanoyl, n-C16:0) + Phosphate in the cytosol_14. Phosphatidate phosphatase (periplasmic, n-C16:0), no gene assigned.
- 1-tetradecanoyl-sn-glycerol 3-phosphate-c0 + ACP-c0 => Glycerol 3-phosphate + Myristoyl-ACP-c0 in the cytosol_14. glycerol-3-phosphate acyltransferase (C14:0), encoded by HLV39_RS13810.
- Glycerol 3-phosphate + Myristoyl-ACP-c0 => 1-tetradecanoyl-sn-glycerol 3-phosphate-c0 + ACP-c0 in the cytosol_14. glycerol-3-phosphate acyltransferase (C14:0), encoded by HLV39_RS13810.
- H+ + Tetradecanoyl-CoA (n-C14:0CoA) + 1-tetradecanoyl-sn-glycerol 3-phosphate-c0 => CoA + 1,2-ditetradecanoyl-sn-glycerol 3-phosphate-c0 in the cytosol_14. myristoyl-1-acylglycerol-3-phosphate O-acyltransferase, encoded by HLV39_RS12615.
- 1-tetradecanoyl-sn-glycerol 3-phosphate-c0 + H2O => H+ + Tetradecanoate (n-C14:0) + Glycerol 3-phosphate in the cytosol_14. Lysophospholipase L1 (2-acylglycerophosphotidate, n-C14:0) (periplasm)_c, encoded by HLX43_05550 and HLX43_10350.
- 2 H+ + Tetradecanoate (n-C14:0) + Glycerol 3-phosphate => 2-tetradecanoyl-sn-glycerol 3-phosphate + H2O in the cytosol_14. Lysophospholipase L2 (2-acylglycerophosphotidate, n-C14:0)_c, encoded by HLX43_05550 and HLX43_10350.
- 2-tetradecanoyl-sn-glycerol 3-phosphate + H2O => 2 H+ + Tetradecanoate (n-C14:0) + Glycerol 3-phosphate in the cytosol_14. Lysophospholipase L2 (2-acylglycerophosphotidate, n-C14:0)_c, encoded by HLX43_05550 and HLX43_10350.
- H+ + Glycerophosphoglycerol + Tetradecanoate (n-C14:0) => H2O + 1-Acyl-sn-glycero-3-phosphoglycerol tetradecanoyl in the cytosol_14. Lysophospholipase L1 (2-acylglycerophosphoglycerol, n-C14:0) (periplasm)_c, encoded by HLX43_05550 and HLX43_10350.
- H2O + 1-Acyl-sn-glycero-3-phosphoglycerol tetradecanoyl => H+ + Glycerophosphoglycerol + Tetradecanoate (n-C14:0) in the cytosol_14. Lysophospholipase L1 (2-acylglycerophosphoglycerol, n-C14:0) (periplasm)_c, encoded by HLX43_05550 and HLX43_10350.
- H+ + Hexadecanoate (n-C16:0) + Glycerophosphoglycerol => 2-Acyl-sn-glycero-3-phosphoglycerol hexadecanoyl + H2O in the cytosol_14. Lysophospholipase L2 (2-acylglycerophosphoglycerol, n-C16:0)_c, encoded by HLX43_05550 and HLX43_10350.
- 2-Acyl-sn-glycero-3-phosphoglycerol hexadecanoyl + H2O => H+ + Hexadecanoate (n-C16:0) + Glycerophosphoglycerol in the cytosol_14. Lysophospholipase L2 (2-acylglycerophosphoglycerol, n-C16:0)_c, encoded by HLX43_05550 and HLX43_10350.
- 2 H+ + Hexadecanoate (n-C16:0) + Glycerol 3-phosphate => 2-hexadecanoyl-sn-glycerol 3-phosphate + H2O in the cytosol_14. Lysophospholipase L2 (2-acylglycerophosphotidate, n-C16:0)_c, encoded by HLX43_05550 and HLX43_10350.
- 2-hexadecanoyl-sn-glycerol 3-phosphate + H2O => 2 H+ + Hexadecanoate (n-C16:0) + Glycerol 3-phosphate in the cytosol_14. Lysophospholipase L2 (2-acylglycerophosphotidate, n-C16:0)_c, encoded by HLX43_05550 and HLX43_10350.
- H+ + Hexadecanoate (n-C16:0) + Glycerophosphoethanolamine => H2O + 1-Acyl-sn-glycero-3-phosphoethanolamine hexadecanoyl in the cytosol_14. Lysophospholipase L1 (2-acylglycerophosphoethanolamine, n-C16:0) (periplasm)_c, encoded by HLX43_05550 and HLX43_10350.
- H2O + 1-Acyl-sn-glycero-3-phosphoethanolamine hexadecanoyl => H+ + Hexadecanoate (n-C16:0) + Glycerophosphoethanolamine in the cytosol_14. Lysophospholipase L1 (2-acylglycerophosphoethanolamine, n-C16:0) (periplasm)_c, encoded by HLX43_05550 and HLX43_10350.
- Glycerophosphoethanolamine + H2O => H+ + Ethanolamine + Glycerol 3-phosphate in the cytosol_14. sn-Glycero-3-phosphoethanolamine glycerophosphohydrolase_c, encoded by HLX43_06540.
- H+ + Tetradecenoyl-ACP-c0 + Glycerol 3-phosphate => 1-tetradec-7-enoyl-sn-glycerol 3-phosphate + ACP-c0 in the cytosol_14. glycerol-3-phosphate acyltransferase (C14:1), encoded by HLV39_RS13810.
- CO2 + ACP-c0 + 3-Ketoglutaryl-ACP-methyl-ester => Malonyl-acyl-carrierprotein--c0 + Malonyl-acp-methyl-ester in the cytosol_14. 3-oxo-glutaryl-[acp] methyl ester synthase_c, encoded by HLX43_04695 and HLX43_00360.
- Malonyl-acyl-carrierprotein--c0 + Malonyl-acp-methyl-ester => CO2 + ACP-c0 + 3-Ketoglutaryl-ACP-methyl-ester in the cytosol_14. 3-oxo-glutaryl-[acp] methyl ester synthase_c, encoded by HLX43_04695 and HLX43_00360.
- H+ + NADPH + 3-Ketoglutaryl-ACP-methyl-ester => NADP+ + 3-Hydroxyglutaryl-ACP-methyl-ester in the cytosol_14. 3-oxo-glutaryl-[acp] methyl ester reductase_c, encoded by HLX43_08115.
- 3-Hydroxyglutaryl-ACP-methyl-ester => H2O + Enoylglutaryl-ACP-methyl-esters in the cytosol_14. RXN-11477.c_c, encoded by HLX43_05360.
- H+ + NADPH + Enoylglutaryl-ACP-methyl-esters => NADP+ + Glutaryl-ACP-methyl-esters in the cytosol_14. RXN-11478.c_c, encoded by HLX43_09645.
- NADP+ + Glutaryl-ACP-methyl-esters => H+ + NADPH + Enoylglutaryl-ACP-methyl-esters in the cytosol_14. RXN-11478.c_c, encoded by HLX43_09645.
- NADP+ + 3-Hydroxyglutaryl-ACP-methyl-ester => H+ + NADPH + 3-Ketoglutaryl-ACP-methyl-ester in the cytosol_14. 3-oxo-glutaryl-[acp] methyl ester reductase_c, encoded by HLX43_08115.
- H+ + Palmitoyl-ACP-c0 + Malonyl-acyl-carrierprotein--c0 => CO2 + ACP-c0 + 3-Oxooctadecanoyl-[acyl-carrier protein]-c0 in the cytosol_14. 3-oxoacyl-[acyl-carrier-protein] synthase (n-C18:0), encoded by HLV39_RS05725 or HLV39_RS08595.
- H+ + NADPH + 3-Oxooctadecanoyl-[acyl-carrier protein]-c0 => NADP+ + R-3-Hydroxyoctadecanoyl-acyl-carrierprotein--c0 in the cytosol_14. 3-oxoacyl-[acyl-carrier-protein] reductase (n-C18:0), encoded by HLV39_RS08605.
- R-3-Hydroxyoctadecanoyl-acyl-carrierprotein--c0 => H2O + trans-octadec-2-enoyl-[acyl-carrier protein]-c0 in the cytosol_14. 3-hydroxyacyl-[acyl-carrier-protein] dehydratase (n-C18:0), encoded by HLV39_RS05730 or HLV39_RS11975.
- H+ + NADH + trans-octadec-2-enoyl-[acyl-carrier protein]-c0 => Octadecanoyl-ACP-c0 + NAD+ in the cytosol_14. enoyl-[acyl-carrier-protein] reductase (NADH) (n-C18:0)_c, encoded by HLX43_09645.
- Octadecanoyl-ACP-c0 + Glycerol 3-phosphate => 1-octadecanoyl-sn-glycerol 3-phosphate-c0 + ACP-c0 in the cytosol_14. glycerol-3-phosphate acyltransferase (C18:0), encoded by HLV39_RS13810.
- H+ + Stearoyl-CoA (n-C18:0CoA) + 1-octadecanoyl-sn-glycerol 3-phosphate-c0 => CoA + 1,2-dioctadecanoyl-sn-glycerol 3-phosphate-c0 in the cytosol_14. stearoyl-1-acylglycerol-3-phosphate O-acyltransferase, encoded by HLV39_RS12615.
- 1-octadecanoyl-sn-glycerol 3-phosphate-c0 + H2O => H+ + Octadecanoate (n-C18:0) + Glycerol 3-phosphate in the cytosol_14. Lysophospholipase L1 (2-acylglycerophosphotidate, n-C18:0) (periplasm)_c, encoded by HLX43_05550 and HLX43_10350.
- H+ + Glycerol 3-phosphate + Palmitoyl-ACP-c0 => ACP-c0 + 1-hexadecanoyl-sn-glycerol 3-phosphate-c0 in the cytosol_14. glycerol-3-phosphate acyltransferase (C16:0), encoded by HLV39_RS13810.
- CoA + 1-hexadecanoyl-sn-glycerol 3-phosphate-c0 => H+ + Palmitoyl-CoA (n-C16:0CoA) + Glycerol 3-phosphate in the cytosol_14. glycerol-3-phosphate: acyl-coa acyltransferase (16:0), encoded by HLV39_RS13810.
- Palmitoyl-CoA (n-C16:0CoA) + O2 => Trans-Hexadec-2-enoyl-CoA + Hydrogen peroxide in the cytosol_14. acyl-CoA oxidase, encoded by HLV39_RS10115.
- Trans-Hexadec-2-enoyl-CoA + H2O => (S)-3-Hydroxyhexadecanoyl-CoA in the cytosol_14. 3-hydroxyacyl-CoA dehydratase (3-hydroxyhexadecanoyl-CoA), encoded by HLV39_RS04235 or HLV39_RS03725 or HLV39_RS14050.
- (S)-3-Hydroxyhexadecanoyl-CoA => Trans-Hexadec-2-enoyl-CoA + H2O in the cytosol_14. 3-hydroxyacyl-CoA dehydratase (3-hydroxyhexadecanoyl-CoA), encoded by HLV39_RS04235 or HLV39_RS03725 or HLV39_RS14050.
- Trans-Hexadec-2-enoyl-CoA + H2O => 3 Hydroxyhexadecanoyl CoA in the cytosol_14. 3 hydroxyacyl Coa dehydratase   3R  3 hydroxyhexadecanoyl CoA, encoded by HLV39_RS09945.
- 3 Hydroxyhexadecanoyl CoA => Trans-Hexadec-2-enoyl-CoA + H2O in the cytosol_14. 3 hydroxyacyl Coa dehydratase   3R  3 hydroxyhexadecanoyl CoA, encoded by HLV39_RS09945.
- H2O + 3 Hydroxyhexadecanoyl CoA => H+ + 3 Hydroxyhexadecanoic acid + CoA in the cytosol_14. R hydroxy acyl CoA thioesterase  C160, encoded by HLV39_RS01170.
- 3 Hydroxyhexadecanoic acid + ATP + CoA => Diphosphate + AMP + 3 Hydroxyhexadecanoyl CoA in the cytosol_14. R 3 Hydroxyacid Acyl CoA Synthetase  C160, encoded by HLV39_RS02910 or HLV39_RS06845.
- (S)-3-Hydroxyhexadecanoyl-CoA + NAD+ => H+ + NADH + 3-Oxohexadecanoyl-CoA in the cytosol_14. 3-hydroxyacyl-CoA dehydrogenase (3-oxohexadecanoyl-CoA), encoded by HLV39_RS04235 or HLV39_RS12780.
- 3-Oxohexadecanoyl-CoA + CoA => Acetyl-CoA + Tetradecanoyl-CoA (n-C14:0CoA) in the cytosol_14. 3-ketoacyl-CoA thiolase, encoded by HLV39_RS04230.
- Palmitoyl-CoA (n-C16:0CoA) + 1-hexadecanoyl-sn-glycerol 3-phosphate-c0 => CoA + 1,2-dihexadecanoyl-sn-glycerol 3-phosphate-c0 in the cytosol_14. palmitoyl-1-acylglycerol-3-phosphate O-acyltransferase, encoded by HLV39_RS12615.
- H+ + Hexadecenoyl-ACP-c0 + Glycerol 3-phosphate => 1-hexadec-9-enoyl-sn-glycerol 3-phosphate + ACP-c0 in the cytosol_14. glycerol-3-phosphate acyltransferase (C16:1), encoded by HLV39_RS13810.
- H+ + Glycerol 3-phosphate + Octadecenoyl-ACP-c0 => ACP-c0 + 1-octadec-11-enoyl-sn-glycerol 3-phosphate-c0 in the cytosol_14. glycerol-3-phosphate acyltransferase (C18:1), encoded by HLV39_RS13810.
- H2O + 1-octadec-11-enoyl-sn-glycerol 3-phosphate-c0 => 2 H+ + octadecenoate + Glycerol 3-phosphate in the cytosol_14. Lysophospholipase L1 (2-acylglycerophosphotidate, n-C18:1) (periplasm)_c, encoded by HLX43_05550 and HLX43_10350.
- ATP + octadecenoate + CoA => Diphosphate + Octadecenoyl-CoA (n-C18:1CoA) + AMP in the cytosol_14. fatty-acid--CoA ligase (octadecenoate)_c, encoded by HLX43_07665 and HLX43_05125 and HLX43_09250 and HLX43_03580.
- Octadecenoyl-CoA (n-C18:1CoA) => Trans-Octadec-2-enoyl-CoA in the cytosol_14. Octadecenoyl-coa cis-trans isomerization, encoded by HLV39_RS04235 or HLV39_RS09980 or HLV39_RS10095 or HLV39_RS11610.
- Trans-Octadec-2-enoyl-CoA + FADH2 => Stearoyl-CoA (n-C18:0CoA) + FAD in the cytosol_14. Acyl-CoA dehydrogenase (octadecanoyl-CoA), encoded by HLV39_RS01255 or HLV39_RS01875 or HLV39_RS07255 or HLV39_RS10125 or HLV39_RS09925 or HLV39_RS09995 or HLV39_RS10085.
- H+ + Stearoyl-CoA (n-C18:0CoA) + O2 => Trans-Octadec-2-enoyl-CoA + Hydrogen peroxide in the cytosol_14. acyl-CoA oxidase, encoded by HLV39_RS10115.
- Trans-Octadec-2-enoyl-CoA + H2O => (S)-3-Hydroxyoctadecanoyl-CoA in the cytosol_14. 3-hydroxyacyl-CoA dehydratase (3-hydroxyoctadecanoyl-CoA), encoded by HLV39_RS04235 or HLV39_RS03725 or HLV39_RS14050.
- (S)-3-Hydroxyoctadecanoyl-CoA => Trans-Octadec-2-enoyl-CoA + H2O in the cytosol_14. 3-hydroxyacyl-CoA dehydratase (3-hydroxyoctadecanoyl-CoA), encoded by HLV39_RS04235 or HLV39_RS03725 or HLV39_RS14050.
- (S)-3-Hydroxyoctadecanoyl-CoA + NAD+ => H+ + NADH + 3-Oxooctadecanoyl-CoA in the cytosol_14. 3-hydroxyacyl-CoA dehydrogenase (3-oxooctadecanoyl-CoA), encoded by HLV39_RS04235 or HLV39_RS03725.
- Stearoyl-CoA (n-C18:0CoA) + Glycerol 3-phosphate => CoA + 1-octadecanoyl-sn-glycerol 3-phosphate-c0 in the cytosol_14. acyl-CoA:sn-glycerol-3-phosphate 1-O-acyltransferase, encoded by HLV39_RS13810.
- 2 H+ + octadecenoate + Glycerol 3-phosphate => 2-octadec-11-enoyl-sn-glycerol 3-phosphate + H2O in the cytosol_14. Lysophospholipase L2 (2-acylglycerophosphotidate, n-C18:1)_c, encoded by HLX43_05550 and HLX43_10350.
- 2-octadec-11-enoyl-sn-glycerol 3-phosphate + H2O => 2 H+ + octadecenoate + Glycerol 3-phosphate in the cytosol_14. Lysophospholipase L2 (2-acylglycerophosphotidate, n-C18:1)_c, encoded by HLX43_05550 and HLX43_10350.
- 2 H+ + octadecenoate + Glycerol 3-phosphate => H2O + 1-octadec-11-enoyl-sn-glycerol 3-phosphate-c0 in the cytosol_14. Lysophospholipase L1 (2-acylglycerophosphotidate, n-C18:1) (periplasm)_c, encoded by HLX43_05550 and HLX43_10350.
- H+ + octadecenoate + Glycerophosphoethanolamine => 2-Acyl-sn-glycero-3-phosphoethanolamine octadec-11-enoyl + H2O in the cytosol_14. Lysophospholipase L2 (2-acylglycerophosphoethanolamine, n-C18:1)_c, encoded by HLX43_05550 and HLX43_10350.
- 2-Acyl-sn-glycero-3-phosphoethanolamine octadec-11-enoyl + H2O => H+ + octadecenoate + Glycerophosphoethanolamine in the cytosol_14. Lysophospholipase L2 (2-acylglycerophosphoethanolamine, n-C18:1)_c, encoded by HLX43_05550 and HLX43_10350.
- H+ + Glycerophosphoglycerol + octadecenoate => H2O + 1-Acyl-sn-glycero-3-phosphoglycerol octadec-11-enoyl in the cytosol_14. Lysophospholipase L1 (2-acylglycerophosphoglycerol, n-C18:1) (periplasm)_c, encoded by HLX43_05550 and HLX43_10350.
- H2O + 1-Acyl-sn-glycero-3-phosphoglycerol octadec-11-enoyl => H+ + Glycerophosphoglycerol + octadecenoate in the cytosol_14. Lysophospholipase L1 (2-acylglycerophosphoglycerol, n-C18:1) (periplasm)_c, encoded by HLX43_05550 and HLX43_10350.
- H+ + Glycerophosphoglycerol + Dodecanoate (n-C12:0) => H2O + 1-Acyl-sn-glycero-3-phosphoglycerol dodecanoyl in the cytosol_14. Lysophospholipase L1 (2-acylglycerophosphoglycerol, n-C12:0) (periplasm)_c, encoded by HLX43_05550 and HLX43_10350.
- H2O + 1-Acyl-sn-glycero-3-phosphoglycerol dodecanoyl => H+ + Glycerophosphoglycerol + Dodecanoate (n-C12:0) in the cytosol_14. Lysophospholipase L1 (2-acylglycerophosphoglycerol, n-C12:0) (periplasm)_c, encoded by HLX43_05550 and HLX43_10350.
- H+ + Glycerophosphoglycerol + hexadecenoate => 2-Acyl-sn-glycero-3-phosphoglycerol hexadec-9-enoyl + H2O in the cytosol_14. Lysophospholipase L2 (2-acylglycerophosphoglycerol, n-C16:1)_c, encoded by HLX43_05550 and HLX43_10350.
- 2-Acyl-sn-glycero-3-phosphoglycerol hexadec-9-enoyl + H2O => H+ + Glycerophosphoglycerol + hexadecenoate in the cytosol_14. Lysophospholipase L2 (2-acylglycerophosphoglycerol, n-C16:1)_c, encoded by HLX43_05550 and HLX43_10350.
- ATP + CoA + hexadecenoate => Diphosphate + Hexadecenoyl-CoA-c0 + AMP in the cytosol_14. fatty-acid--CoA ligase (hexadecenoate), peroxisomal_c, encoded by HLX43_07665 and HLX43_05125 and HLX43_09250 and HLX43_03580.
- Hexadecenoyl-CoA-c0 => H+ + Trans-Hexadec-2-enoyl-CoA in the cytosol_14. hexadecenoyl-coa cis-trans isomerization, encoded by HLV39_RS04235 or HLV39_RS09980 or HLV39_RS10095 or HLV39_RS11610.
- H+ + Glycerophosphoethanolamine + hexadecenoate => H2O + 1-Acyl-sn-glycero-3-phosphoethanolamine hexadec-9-enoyl in the cytosol_14. Lysophospholipase L1 (2-acylglycerophosphoethanolamine, n-C16:1) (periplasm)_c, encoded by HLX43_05550 and HLX43_10350.
- H2O + 1-Acyl-sn-glycero-3-phosphoethanolamine hexadec-9-enoyl => H+ + Glycerophosphoethanolamine + hexadecenoate in the cytosol_14. Lysophospholipase L1 (2-acylglycerophosphoethanolamine, n-C16:1) (periplasm)_c, encoded by HLX43_05550 and HLX43_10350.
- H+ + Dodecanoate (n-C12:0) + Glycerophosphoethanolamine => H2O + 1-Acyl-sn-glycero-3-phosphoethanolamine dodecanoyl in the cytosol_14. Lysophospholipase L1 (2-acylglycerophosphoethanolamine, n-C12:0) (periplasm)_c, encoded by HLX43_05550 and HLX43_10350.
- H2O + 1-Acyl-sn-glycero-3-phosphoethanolamine dodecanoyl => H+ + Dodecanoate (n-C12:0) + Glycerophosphoethanolamine in the cytosol_14. Lysophospholipase L1 (2-acylglycerophosphoethanolamine, n-C12:0) (periplasm)_c, encoded by HLX43_05550 and HLX43_10350.
- H+ + Glycerophosphoethanolamine + tetradecenoate => H2O + 1-Acyl-sn-glycero-3-phosphoethanolamine tetradec-7-enoyl in the cytosol_14. Lysophospholipase L1 (2-acylglycerophosphoethanolamine, n-C14:1) (periplasm)_c, encoded by HLX43_05550 and HLX43_10350.
- H2O + 1-Acyl-sn-glycero-3-phosphoethanolamine tetradec-7-enoyl => H+ + Glycerophosphoethanolamine + tetradecenoate in the cytosol_14. Lysophospholipase L1 (2-acylglycerophosphoethanolamine, n-C14:1) (periplasm)_c, encoded by HLX43_05550 and HLX43_10350.
- H+ + Glycerophosphoethanolamine + hexadecenoate => 2-Acyl-sn-glycero-3-phosphoethanolamine hexadec-9-enoyl + H2O in the cytosol_14. Lysophospholipase L2 (2-acylglycerophosphoethanolamine, n-C16:1)_c, encoded by HLX43_05550 and HLX43_10350.
- 2-Acyl-sn-glycero-3-phosphoethanolamine hexadec-9-enoyl + H2O => H+ + Glycerophosphoethanolamine + hexadecenoate in the cytosol_14. Lysophospholipase L2 (2-acylglycerophosphoethanolamine, n-C16:1)_c, encoded by HLX43_05550 and HLX43_10350.
- 2 H+ + Glycerol 3-phosphate + hexadecenoate => 2-hexadec-9-enoyl-sn-glycerol 3-phosphate + H2O in the cytosol_14. Lysophospholipase L2 (2-acylglycerophosphotidate, n-C16:1)_c, encoded by HLX43_05550 and HLX43_10350.
- 2-hexadec-9-enoyl-sn-glycerol 3-phosphate + H2O => 2 H+ + Glycerol 3-phosphate + hexadecenoate in the cytosol_14. Lysophospholipase L2 (2-acylglycerophosphotidate, n-C16:1)_c, encoded by HLX43_05550 and HLX43_10350.
- 2-Demethylmenaquinone 8 + Glycerol 3-phosphate => 2-Demethylmenaquinol 8 + Dihydroxyacetone phosphate in the cytosol_14. anaerobic glycerol-3-phosphate dehydrogenase, encoded by HLV39_RS08365.
- Glycerol 3-phosphate + CDP-1,2-ditetradecanoylglycerol-c0 => CMP + Phosphatidylglycerophosphate (ditetradecanoyl, n-C14:0) in the cytosol_14. Phosphatidylglycerol synthase (n-C14:0), encoded by HLV39_RS03995.
- Glycerol 3-phosphate + CDP-1,2-ditetradec-7-enoylglycerol-c0 => CMP + Phosphatidylglycerophosphate (ditetradec-7-enoyl, n-C14:1) in the cytosol_14. Phosphatidylglycerol synthase (n-C14:1), encoded by HLV39_RS03995.
- Glycerol 3-phosphate + CDP-1,2-dihexadecanoylglycerol-c0 => CMP + Phosphatidylglycerophosphate dihexadecanoyl-c0 in the cytosol_14. Phosphatidylglycerol synthase (n-C16:0), encoded by HLV39_RS03995.
- Phosphatidylglycerophosphate dihexadecanoyl-c0 + H2O => H+ + Phosphatidylglycerol dihexadecanoyl-c0 + Phosphate in the cytosol_14. phosphatidylglycerol phosphate phosphatase (periplasm, n-C16:0), no gene assigned.
- Glycerol 3-phosphate + CDP-1,2-dihexadec-9-enoylglycerol-c0 => CMP + Phosphatidylglycerophosphate dihexadec-9-enoyl-c0 in the cytosol_14. Phosphatidylglycerol synthase (n-C16:1), encoded by HLV39_RS03995.
- Phosphatidylglycerophosphate dihexadec-9-enoyl-c0 + H2O => H+ + Phosphatidylglycerol dihexadec-9-enoyl-c0 + Phosphate in the cytosol_14. phosphatidylglycerol phosphate phosphatase (periplasm, n-C16:1), no gene assigned.
- Glycerol 3-phosphate + CDP-1,2-dioctadecanoylglycerol-c0 => CMP + Phosphatidylglycerophosphate dioctadecanoyl-c0 in the cytosol_14. Phosphatidylglycerol synthase (n-C18:0), encoded by HLV39_RS03995.
- Phosphatidylglycerophosphate dioctadecanoyl-c0 + H2O => H+ + Phosphatidylglycerol dioctadecanoyl-c0 + Phosphate in the cytosol_14. phosphatidylglycerol phosphate phosphatase (periplasm, n-C18:0), no gene assigned.